Carbon metabolism - Actinomyces marmotae
KEGG pathway amam01200
Organism: Actinomyces marmotae (Prokaryotes > Bacteria > Actinomycetota > Actinomyces)
Genes are placed on KEGG's reference pathway by orthology. The organism may not use every step.
Class: Pathway map

Carbon metabolism is the most basic aspect of life. This map presents an overall view of central carbon metabolism, where the number of carbons is shown for each compound denoted by a circle, excluding a cofactor (CoA, CoM, THF, or THMPT) that is replaced by an asterisk. The map contains carbon utilization pathways of glycolysis (map00010), pentose phosphate pathway (map00030), and citrate cycle (map00020), and six known carbon fixation pathways (map00710 and map00720) as well as some pathways of methane metabolism (map00680). The six carbon fixation pathways are: (1) reductive pentose phosphate cycle (Calvin cycle) in plants and cyanobacteria that perform oxygenic photosynthesis, (2) reductive citrate cycle in photosynthetic green sulfur bacteria and some chemolithoautotrophs, (3) 3-hydroxypropionate bi-cycle in photosynthetic green nonsulfur bacteria, two variants of 4-hydroxybutyrate pathways in Crenarchaeota called (4) hydroxypropionate-hydroxybutyrate cycle and (5) dicarboxylate-hydroxybutyrate cycle, and (6) reductive acetyl-CoA pathway in methanogenic bacteria.

Pentose phosphate pathway (Pentose phosphate cycle) (module M00004, complete in this genome):
1. beta-D-Glucose 6-phosphate => D-Glucono-1,5-lactone 6-phosphate. beta-D-Glucose 6-phosphate + NADP+ <=> D-Glucono-1,5-lactone 6-phosphate + NADPH + H+ (R02736, EC 1.1.1.363, 1.1.1.49). Catalysed by glucose-6-phosphate 1-dehydrogenase: HPC72_05165. Alternatively: beta-D-Glucose 6-phosphate + NAD+ <=> D-Glucono-1,5-lactone 6-phosphate + NADH + H+ (R10907, EC 1.1.1.363). Catalysed by glucose-6-phosphate 1-dehydrogenase: HPC72_05165.
2. D-Glucono-1,5-lactone 6-phosphate => 6-Phospho-D-gluconate. D-Glucono-1,5-lactone 6-phosphate + H2O <=> 6-Phospho-D-gluconate (R02035, EC 3.1.1.31). Catalysed by 6-phosphogluconolactonase: pgl (HPC72_05155).
3. 6-Phospho-D-gluconate => D-Ribulose 5-phosphate. 6-Phospho-D-gluconate + NADP+ <=> D-Ribulose 5-phosphate + CO2 + NADPH + H+ (R01528, EC 1.1.1.44). Catalysed by 6-phosphogluconate dehydrogenase: gndA (HPC72_05170). Alternatively: 6-Phospho-D-gluconate + NAD+ <=> D-Ribulose 5-phosphate + CO2 + NADH + H+ (R10221, EC 1.1.1.343). Catalysed by 6-phosphogluconate dehydrogenase: gndA.
4. D-Ribulose 5-phosphate <=> D-Xylulose 5-phosphate (R01529, EC 5.1.3.1). Catalysed by ribulose-phosphate 3-epimerase: rpe (HPC72_05335).
5. From the product of step 3: D-Ribulose 5-phosphate <=> D-Ribose 5-phosphate. D-Ribose 5-phosphate <=> D-Ribulose 5-phosphate (R01056, EC 5.3.1.6). Catalysed by ribose 5-phosphate isomerase B: HPC72_07615, HPC72_08205.
6. D-Ribose 5-phosphate + D-Xylulose 5-phosphate <=> Sedoheptulose 7-phosphate + D-Glyceraldehyde 3-phosphate. Sedoheptulose 7-phosphate + D-Glyceraldehyde 3-phosphate <=> D-Ribose 5-phosphate + D-Xylulose 5-phosphate (R01641, EC 2.2.1.1). Catalysed by transketolase: HPC72_08210, HPC72_09865, HPC72_09870.
7. Sedoheptulose 7-phosphate + D-Glyceraldehyde 3-phosphate <=> D-Erythrose 4-phosphate + D-Fructose 6-phosphate (R08575, EC 2.2.1.2). Catalysed by transaldolase: HPC72_02720.
8. D-Erythrose 4-phosphate + D-Xylulose 5-phosphate <=> D-Fructose 6-phosphate + D-Glyceraldehyde 3-phosphate. D-Fructose 6-phosphate + D-Glyceraldehyde 3-phosphate <=> D-Erythrose 4-phosphate + D-Xylulose 5-phosphate (R01067, EC 2.2.1.1). Catalysed by transketolase: HPC72_08210, HPC72_09865, HPC72_09870.
9. D-Fructose 6-phosphate <=> alpha-D-Glucose 6-phosphate. alpha-D-Glucose 6-phosphate <=> D-Fructose 6-phosphate (R13199, EC 5.3.1.9). Catalysed by glucose-6-phosphate isomerase: pgi (HPC72_05090).
10. alpha-D-Glucose 6-phosphate <=> beta-D-Glucose 6-phosphate (R02739, EC 5.3.1.9). Catalysed by glucose-6-phosphate isomerase: pgi.

Glycolysis (Embden-Meyerhof pathway), glucose => pyruvate (module M00001, complete in this genome):
1. alpha-D-Glucose => alpha-D-Glucose 6-phosphate. ATP + alpha-D-Glucose <=> ADP + alpha-D-Glucose 6-phosphate (R01786, EC 2.7.1.2). Catalysed by glucokinase: HPC72_06985, HPC72_09770. Alternatively: Polyphosphate + alpha-D-Glucose <=> Polyphosphate + alpha-D-Glucose 6-phosphate (R02189, EC 2.7.1.63). Catalysed by polyphosphate glucokinase: HPC72_02520.
2. alpha-D-Glucose 6-phosphate <=> D-Fructose 6-phosphate. Reaction R13199 (pgi), as in step 9 of module M00004.
3. D-Fructose 6-phosphate => D-Fructose 1,6-bisphosphate. ATP + D-Fructose 6-phosphate <=> ADP + D-Fructose 1,6-bisphosphate (R00756, EC 2.7.1.11). Catalysed by 6-phosphofructokinase 1: HPC72_07695.
4. D-Fructose 1,6-bisphosphate <=> Glycerone phosphate + D-Glyceraldehyde 3-phosphate (R01068, EC 4.1.2.13). Catalysed by fructose-bisphosphate aldolase, class I: HPC72_00235; fructose-bisphosphate aldolase, class II: fbaA (HPC72_01185).
5. Glycerone phosphate <=> D-Glyceraldehyde 3-phosphate. D-Glyceraldehyde 3-phosphate <=> Glycerone phosphate (R01015, EC 5.3.1.1). Catalysed by triosephosphate isomerase (TIM): HPC72_05040.
6. D-Glyceraldehyde 3-phosphate <=> 3-Phospho-D-glyceroyl phosphate. D-Glyceraldehyde 3-phosphate + Orthophosphate + NAD+ <=> 3-Phospho-D-glyceroyl phosphate + NADH + H+ (R01061, EC 1.2.1.12). Catalysed by glyceraldehyde 3-phosphate dehydrogenase (phosphorylating): gap (HPC72_05030).
7. 3-Phospho-D-glyceroyl phosphate <=> 3-Phospho-D-glycerate. ATP + 3-Phospho-D-glycerate <=> ADP + 3-Phospho-D-glyceroyl phosphate (R01512, EC 2.7.2.3). Catalysed by phosphoglycerate kinase: pgk (HPC72_05035).
8. 3-Phospho-D-glycerate <=> 2-Phospho-D-glycerate. 2-Phospho-D-glycerate <=> 3-Phospho-D-glycerate (R01518, EC 5.4.2.11). Catalysed by 2,3-bisphosphoglycerate-dependent phosphoglycerate mutase: HPC72_00930; 2,3-bisphosphoglycerate-dependent phosphoglycerate mutase: HPC72_05815.
9. 2-Phospho-D-glycerate <=> Phosphoenolpyruvate. 2-Phospho-D-glycerate <=> Phosphoenolpyruvate + H2O (R00658, EC 4.2.1.11). Catalysed by enolase 1/2/3: eno (HPC72_08810).
10. Phosphoenolpyruvate => Pyruvate. ATP + Pyruvate <=> ADP + Phosphoenolpyruvate (R00200, EC 2.7.1.40). Catalysed by pyruvate kinase: pyk (HPC72_04870).

Serine biosynthesis, glycerate-3P => serine (module M00020, complete in this genome):
1. 3-Phospho-D-glycerate => 3-Phosphonooxypyruvate. 3-Phospho-D-glycerate + NAD+ <=> 3-Phosphonooxypyruvate + NADH + H+ (R01513, EC 1.1.1.95). Catalysed by D-3-phosphoglycerate dehydrogenase / 2-oxoglutarate reductase: HPC72_09920.
2. 3-Phosphonooxypyruvate => O-Phospho-L-serine. O-Phospho-L-serine + 2-Oxoglutarate <=> 3-Phosphonooxypyruvate + L-Glutamate (R04173, EC 2.6.1.52). Catalysed by phosphoserine aminotransferase: serC (HPC72_09925).
3. O-Phospho-L-serine => L-Serine. O-Phospho-L-serine + H2O <=> L-Serine + Orthophosphate (R00582, EC 3.1.3.3). Catalysed by phosphoserine phosphatase: serB (HPC72_04480).

Citrate cycle, first carbon oxidation, oxaloacetate => 2-oxoglutarate (module M00010, complete in this genome):
1. Oxaloacetate + Acetyl-CoA <=> Citrate. Citrate + CoA <=> Acetyl-CoA + H2O + Oxaloacetate (R00351, EC 2.3.3.1). Catalysed by citrate synthase: HPC72_08495.
2. Citrate => Isocitrate. Citrate <=> cis-Aconitate + H2O (R01325, EC 4.2.1.3). Catalysed by aconitate hydratase: acnA (HPC72_04690). Then: Isocitrate <=> cis-Aconitate + H2O (R01900, EC 4.2.1.3). Catalysed by aconitate hydratase: acnA. Alternatively: Citrate <=> Isocitrate (R01324, EC 4.2.1.3). Catalysed by aconitate hydratase: acnA.
3. Isocitrate => 2-Oxoglutarate. Isocitrate + NADP+ <=> Oxalosuccinate + NADPH + H+ (R01899, EC 1.1.1.42). Catalysed by isocitrate dehydrogenase: HPC72_07985. Then: Oxalosuccinate <=> 2-Oxoglutarate + CO2 (R00268, EC 1.1.1.42). Catalysed by isocitrate dehydrogenase: HPC72_07985. Alternatively: Isocitrate + NADP+ <=> 2-Oxoglutarate + CO2 + NADPH + H+ (R00267, EC 1.1.1.42). Catalysed by isocitrate dehydrogenase: HPC72_07985.

Cysteine biosynthesis, serine => cysteine (module M00021, complete in this genome):
1. L-Serine => O-Acetyl-L-serine. L-Serine + Acetyl-CoA <=> O-Acetyl-L-serine + CoA (R00586, EC 2.3.1.30). Catalysed by serine O-acetyltransferase: cysE (HPC72_07600).
2. O-Acetyl-L-serine + Hydrogen sulfide => L-Cysteine. O-Acetyl-L-serine + Hydrogen sulfide <=> L-Cysteine + Acetate (R00897, EC 2.5.1.47). Catalysed by cysteine synthase: cysK (HPC72_07595).

Phosphate acetyltransferase-acetate kinase pathway, acetyl-CoA => acetate (module M00579, complete in this genome):
1. Acetyl-CoA <=> Acetyl phosphate. Acetyl-CoA + Orthophosphate <=> CoA + Acetyl phosphate (R00230, EC 2.3.1.8). Catalysed by phosphate acetyltransferase: pta (HPC72_02665).
2. Acetyl phosphate <=> Acetate. ATP + Acetate <=> ADP + Acetyl phosphate (R00315, EC 2.7.2.1). Catalysed by acetate kinase: HPC72_02660.

Citrate cycle (TCA cycle, Krebs cycle) (module M00009, partly present):
1. Acetyl-CoA + Oxaloacetate <=> Citrate. Reaction R00351 (HPC72_08495), as in step 1 of module M00010.
2. Citrate => Isocitrate. Reaction R01325 (acnA), as in step 2 of module M00010. Then: Reaction R01900 (acnA), as in step 2 of module M00010. Alternatively: Reaction R01324 (acnA), as in step 2 of module M00010.
3. Isocitrate => 2-Oxoglutarate. Reaction R01899 (HPC72_07985), as in step 3 of module M00010. Then: Reaction R00268 (HPC72_07985), as in step 3 of module M00010. Alternatively: Reaction R00267 (HPC72_07985), as in step 3 of module M00010.
4. 2-Oxoglutarate + Enzyme N6-(lipoyl)lysine => [Dihydrolipoyllysine-residue succinyltransferase] S-succinyldihydrolipoyllysine. 2-Oxoglutarate + Thiamin diphosphate <=> 3-Carboxy-1-hydroxypropyl-ThPP + CO2 (R00621, EC 1.2.4.2). Catalysed by multifunctional 2-oxoglutarate metabolism enzyme: HPC72_07940. Then: 3-Carboxy-1-hydroxypropyl-ThPP + Enzyme N6-(lipoyl)lysine <=> [Dihydrolipoyllysine-residue succinyltransferase] S-succinyldihydrolipoyllysine + Thiamin diphosphate (R03316, EC 1.2.4.2). Catalysed by multifunctional 2-oxoglutarate metabolism enzyme: HPC72_07940. Alternatively: 2-Oxoglutarate + Enzyme N6-(lipoyl)lysine <=> [Dihydrolipoyllysine-residue succinyltransferase] S-succinyldihydrolipoyllysine + CO2 (R01700, EC 1.2.4.2). Catalysed by multifunctional 2-oxoglutarate metabolism enzyme: HPC72_07940.
5. [Dihydrolipoyllysine-residue succinyltransferase] S-succinyldihydrolipoyllysine => Succinyl-CoA + Enzyme N6-(dihydrolipoyl)lysine. Succinyl-CoA + Enzyme N6-(dihydrolipoyl)lysine <=> CoA + [Dihydrolipoyllysine-residue succinyltransferase] S-succinyldihydrolipoyllysine (R02570, EC 2.3.1.61). Catalysed by multifunctional 2-oxoglutarate metabolism enzyme: HPC72_07940.
6. Enzyme N6-(dihydrolipoyl)lysine => Enzyme N6-(lipoyl)lysine. Enzyme N6-(dihydrolipoyl)lysine + NAD+ <=> Enzyme N6-(lipoyl)lysine + NADH + H+ (R07618, EC 1.8.1.4). Catalysed by dihydrolipoyl dehydrogenase: lpdA (HPC72_05745).
7. Succinyl-CoA <=> Succinate. ATP + Succinate + CoA <=> ADP + Orthophosphate + Succinyl-CoA (R00405, EC 6.2.1.5). Catalysed by succinyl-CoA synthetase alpha subunit: sucD (HPC72_07685).
8. Succinate <=> Fumarate. Quinone + Succinate <=> Hydroquinone + Fumarate (R02164, EC 1.3.5.1). Catalysed by succinate dehydrogenase flavoprotein subunit: HPC72_02590; succinate dehydrogenase iron-sulfur subunit: HPC72_02595; succinate dehydrogenase cytochrome b subunit: HPC72_02585.
9. Fumarate <=> (S)-Malate. (S)-Malate <=> Fumarate + H2O (R01082, EC 4.2.1.2). Catalysed by fumarate hydratase, class II: fumC (HPC72_03590).
10. (S)-Malate <=> Oxaloacetate. (S)-Malate + NAD+ <=> Oxaloacetate + NADH + H+ (R00342, EC 1.1.1.37). Catalysed by malate dehydrogenase: HPC72_03250.

Glycine cleavage system (module M00621, partly present):
1. Glycine + Lipoylprotein => [Protein]-S8-aminomethyldihydrolipoyllysine + CO2. Reaction R03425. No gene is listed for this step.
2. [Protein]-S8-aminomethyldihydrolipoyllysine + Tetrahydrofolate <=> Dihydrolipoylprotein + 5,10-Methylenetetrahydrofolate + Ammonia (R04125, EC 2.1.2.10). Catalysed by glycine cleavage system T protein (aminomethyltransferase): HPC72_06740.
3. Dihydrolipoylprotein => Lipoylprotein. Dihydrolipoylprotein + NAD+ <=> Lipoylprotein + NADH + H+ (R03815, EC 1.8.1.4). Catalysed by dihydrolipoyl dehydrogenase: lpdA.
4. From the substrate of step 2: Glycine + Tetrahydrofolate => Ammonia + 5,10-Methylenetetrahydrofolate. Glycine + Tetrahydrofolate + NAD+ <=> 5,10-Methylenetetrahydrofolate + Ammonia + CO2 + NADH + H+ (R01221, EC 1.4.1.27). Catalysed by dihydrolipoyl dehydrogenase: lpdA; glycine cleavage system T protein (aminomethyltransferase): HPC72_06740.

Further reactions:
  Acetyl-CoA => Malonyl-CoA. ATP + Acetyl-CoA + HCO3- <=> ADP + Orthophosphate + Malonyl-CoA (R00742, EC 6.4.1.2). Catalysed by acetyl-CoA/propionyl-CoA/long-chain acyl-CoA carboxylase, biotin carboxylase, biotin carboxyl carrier protein: HPC72_05320.
  Propanoyl-CoA => (S)-Methylmalonyl-CoA. ATP + Propanoyl-CoA + HCO3- <=> ADP + Orthophosphate + (S)-Methylmalonyl-CoA (R01859, EC 6.4.1.3). Catalysed by propionyl-CoA carboxylase beta subunit: HPC72_05315; acetyl-CoA/propionyl-CoA/long-chain acyl-CoA carboxylase, biotin carboxylase, biotin carboxyl carrier protein: HPC72_05320.
  D-Erythrose 4-phosphate + Glycerone phosphate => Sedoheptulose 1,7-bisphosphate. Sedoheptulose 1,7-bisphosphate <=> Glycerone phosphate + D-Erythrose 4-phosphate (R01829, EC 4.1.2.13). Catalysed by fructose-bisphosphate aldolase, class I: HPC72_00235; fructose-bisphosphate aldolase, class II: fbaA.
  Pyruvate => Phosphoenolpyruvate. ATP + Pyruvate + Orthophosphate <=> AMP + Phosphoenolpyruvate + Diphosphate (R00206, EC 2.7.9.1). Catalysed by pyruvate, orthophosphate dikinase: HPC72_01520.
  Glycine => L-Serine. 5,10-Methylenetetrahydrofolate + Glycine + H2O <=> Tetrahydrofolate + L-Serine (R00945, EC 2.1.2.1). Catalysed by glycine hydroxymethyltransferase: HPC72_02995.
  (S)-Malate <=> Pyruvate. (S)-Malate + NAD+ <=> Pyruvate + CO2 + NADH + H+ (R00214, EC 1.1.1.38). Catalysed by malate dehydrogenase (oxaloacetate-decarboxylating): HPC72_07250.
  5,10-Methylenetetrahydrofolate => 5-Methyltetrahydrofolate. 5-Methyltetrahydrofolate + NAD+ <=> 5,10-Methylenetetrahydrofolate + NADH + H+ (R07168, EC 1.5.1.54). Catalysed by methylenetetrahydrofolate reductase (NADH): HPC72_00985.
  3-Oxopropanoate => Acetyl-CoA. 3-Oxopropanoate + CoA + NAD+ <=> Acetyl-CoA + CO2 + NADH + H+ (R00705, EC 1.2.1.18, 1.2.1.27). Catalysed by malonate-semialdehyde dehydrogenase (acetylating) / methylmalonate-semialdehyde dehydrogenase: HPC72_02755.
  3-Oxopropanoate => Acetyl-CoA. 3-Oxopropanoate + CoA + NADP+ <=> Acetyl-CoA + CO2 + NADPH + H+ (R00706, EC 1.2.1.18). Catalysed by malonate-semialdehyde dehydrogenase (acetylating) / methylmalonate-semialdehyde dehydrogenase: HPC72_02755.
  2-Dehydro-3-deoxy-D-gluconate => 2-Dehydro-3-deoxy-6-phospho-D-gluconate. ATP + 2-Dehydro-3-deoxy-D-gluconate <=> ADP + 2-Dehydro-3-deoxy-6-phospho-D-gluconate (R01541, EC 2.7.1.45). Catalysed by 2-dehydro-3-deoxygluconokinase: HPC72_08105.
  D-Ribose 5-phosphate <=> 5-Phospho-alpha-D-ribose 1-diphosphate. ATP + D-Ribose 5-phosphate <=> AMP + 5-Phospho-alpha-D-ribose 1-diphosphate (R01049, EC 2.7.6.1). Catalysed by ribose-phosphate pyrophosphokinase: HPC72_08840.
  2-Oxoglutarate <=> L-Glutamate. L-Glutamate + NADP+ + H2O <=> 2-Oxoglutarate + Ammonia + NADPH + H+ (R00248, EC 1.4.1.3). Catalysed by glutamate dehydrogenase (NAD(P)+): HPC72_08320.
  (Z)-But-2-ene-1,2,3-tricarboxylate <=> (2S,3R)-3-Hydroxybutane-1,2,3-tricarboxylate. (2S,3R)-3-Hydroxybutane-1,2,3-tricarboxylate <=> (Z)-But-2-ene-1,2,3-tricarboxylate + H2O (R04425, EC 4.2.1.99). Catalysed by aconitate hydratase A / 2-methylisocitrate dehydratase: acnA.
  Pyruvate => Acetyl-CoA. Pyruvate + CoA + NAD+ <=> Acetyl-CoA + CO2 + NADH + H+ (R00209, EC 1.2.1.104). Catalysed by pyruvate dehydrogenase E1 component: aceE (HPC72_05885); dihydrolipoyl dehydrogenase: lpdA; pyruvate dehydrogenase E2 component (dihydrolipoyllysine-residue acetyltransferase): sucB (HPC72_05750).
  2-Oxoglutarate => Succinyl-CoA. 2-Oxoglutarate + CoA + NAD+ <=> Succinyl-CoA + CO2 + NADH + H+ (R08549, EC 1.2.1.105). Catalysed by dihydrolipoyl dehydrogenase: lpdA; multifunctional 2-oxoglutarate metabolism enzyme: HPC72_07940.
  alpha-D-Glucose 6-phosphate <=> beta-D-Fructose 6-phosphate (R02740, EC 5.3.1.9). Catalysed by glucose-6-phosphate isomerase: pgi.
  L-Serine => Ammonia + Pyruvate. L-Serine <=> Pyruvate + Ammonia (R00220, EC 4.3.1.19). Catalysed by threonine dehydratase: ilvA (HPC72_08740).
  Ammonia => Carbamoyl phosphate. ATP + Ammonia + HCO3- <=> ADP + Carbamoyl phosphate + H2O (R00150, EC 2.7.2.2). Catalysed by carbamate kinase: HPC72_00880, arcC (HPC72_09895).

Modules complete in this genome:
  Serine biosynthesis, glycerate-3P => serine (M00020)
  Cysteine biosynthesis, serine => cysteine (M00021)
  Citrate cycle, first carbon oxidation, oxaloacetate => 2-oxoglutarate (M00010)
  Glycolysis, core module involving three-carbon compounds (M00002)
  Pentose phosphate pathway (Pentose phosphate cycle) (M00004)
  PRPP biosynthesis, ribose-5P => PRPP (M00005)
  Pentose phosphate pathway, oxidative phase, glucose-6P => ribulose-5P (M00006)
  Glycolysis (Embden-Meyerhof pathway), glucose => pyruvate (M00001)
  Pentose phosphate pathway, non-oxidative phase, fructose-6P => ribose-5P (M00007)
  Phosphate acetyltransferase-acetate kinase pathway, acetyl-CoA => acetate (M00579)
  Pyruvate oxidation, pyruvate => acetyl-CoA (M00307)
